One subsystem of ccme_p (ZOROLOLO/Chroococcidiopsis_GEM), a genome-scale metabolic model of an organism or community that the file does not name: 9 reactions and 3 genes.

reaction | equation | compartment | EC | gene rule | PMID
GTP 7,8-8,9-dihydrolase | H2O + GTP -> 2 H+ + Formate + 7,8-Dihydroneopterin 3'-triphosphate | cytosol | 3.5.4.16 | NZ_CP083761_1_3668 or NZ_CP083762_1_751 | -
formamidopyrimidine nucleoside triphosphate amidohydrolase | H2O + Formamidopyrimidine nucleoside triphosphate <-> H+ + Formate + 2,5-Diaminopyrimidine nucleoside triphosphate | cytosol | 3.5.4.16 | NZ_CP083761_1_3668 or NZ_CP083762_1_751 | -
2,5-Diaminopyrimidine nucleoside triphosphate mutase | 2,5-Diaminopyrimidine nucleoside triphosphate <-> 2,5-Diamino-6-(5'-triphosphoryl-3',4'-trihydroxy-2'-oxopentyl)- amino-4-oxopyrimidine | cytosol | 3.5.4.16 | NZ_CP083761_1_3668 or NZ_CP083762_1_751 | -
2-Amino-4-hydroxy-6-(erythro-1,2,3-trihydroxypropyl) dihydropteridine triphosphate hydrolase | 2,5-Diamino-6-(5'-triphosphoryl-3',4'-trihydroxy-2'-oxopentyl)- amino-4-oxopyrimidine -> H2O + 7,8-Dihydroneopterin 3'-triphosphate | cytosol | 3.5.4.16 | NZ_CP083761_1_3668 or NZ_CP083762_1_751 | -
GTP 8,9-hydrolase | H2O + GTP -> H+ + Formamidopyrimidine nucleoside triphosphate | cytosol | 3.5.4.16 | NZ_CP083761_1_3668 or NZ_CP083762_1_751 | -
Tetrahydrobiopterin:NADP+ oxidoreductase | NADP + Tetrahydrobiopterin <-> H+ + NADPH + 6-Lactoyl-5,6,7,8-tetrahydropterin | cytosol | 1.1.1.153 | NZ_CP083761_1_3667 | -
6-Lactoyl-5,6,7,8-tetrahydropterin:NADP+ 2'-oxidoreductase | NADP + 6-Lactoyl-5,6,7,8-tetrahydropterin <-> H+ + NADPH + 6-Pyruvoyltetrahydropterin | cytosol | 1.1.1.153 | NZ_CP083761_1_3667 | -
rxn11742 | 2 NADP + Tetrahydrobiopterin <-> 2 H+ + 2 NADPH + 6-Pyruvoyltetrahydropterin | cytosol | 1.1.1.153 | NZ_CP083761_1_3667 | -
7,8-Dihydrobiopterin:NADP+ oxidoreductase | NADP + 7,8-Dihydrobiopterin <-> H+ + NADPH + Sepiapterin | cytosol | 1.1.1.153 | NZ_CP083761_1_3667 | -

Genes: NZ_CP083761_1_3668, NZ_CP083762_1_751, NZ_CP083761_1_3667

Subsystem: erythro-tetrahydrobiopterin biosynthesis I